peptidoglycan recycling I in an organism or community that the file does not name
Subsystem of SRR22360818_bin.16 (ParkinsonLab/Chicken_microbiome), a genome-scale metabolic model of an organism or community that the file does not name. It holds 6 reactions and 4 genes.

1. Phosphoenolpyruvate:UDP-N-acetyl-D-glucosamine 1-carboxyvinyl-transferase, EC 2.5.1.7
   Phosphoenolpyruvate + UDP-N-acetylglucosamine → Phosphate + UDP-N-acetylglucosamine enolpyruvate  (cytosol)
   Genes: k141_40565_7614_8855

2. UDP-N-acetylmuramate:NADP+ oxidoreductase, EC 1.3.1.98, 1.1.1.158
   H+ + NADH + UDP-N-acetylglucosamine enolpyruvate → NAD + UDP-MurNAc  (cytosol)
   Genes: k141_11390_34108_34959

3. UDP-N-acetylmuramate:NADP+ oxidoreductase, EC 1.3.1.98, 1.1.1.158
   H+ + UDP-N-acetylglucosamine enolpyruvate + NADPH → NADP + UDP-MurNAc  (cytosol)
   Genes: k141_11390_34108_34959

4. N-Acetyl-D-glucosamine-6-phosphate amidohydrolase, EC 3.5.1.25, 3.5.1.80
   H2O + N-Acetyl-D-glucosamine 6-phosphate → D-Glucosamine phosphate + Acetate  (cytosol)
   Genes: k141_24507_6584_7666

5. N-Acetyl-D-galactosamine 6-phosphate amidohydrolase, EC 3.5.1.25, 3.5.1.80
   H2O + N-Acetyl-D-galactosamine 6-phosphate ⇌ Acetate + D-Galactosamine 6-phosphate  (cytosol)
   Genes: k141_24507_6584_7666

6. D-Glucosamine 1-phosphate 1,6-phosphomutase, EC 5.4.2.10
   D-Glucosamine1-phosphate ⇌ D-Glucosamine phosphate  (cytosol)
   Genes: k141_4878_13522_12143

Genes: k141_40565_7614_8855, k141_24507_6584_7666, k141_4878_13522_12143, k141_11390_34108_34959